P. distasonis H1 (complicatedZ/CGP): Ubiquinone and other terpenoid-quinone biosynthesis
Organism: an organism or community that the file does not name
7 reactions and 10 genes.
The model file names no subsystems; reactions are grouped by the subsystem or pathway that their identifiers have in BiGG, VMH, KEGG or MetaCyc, so a group may be only a fragment of its pathway.

1. rxn03397_c0, EC 2.1.1.201
   S-Adenosyl-L-methionine + 2-Octaprenyl-6-methoxy-1,4-benzoquinone → S-Adenosyl-homocysteine + H+ + 2-Octaprenyl-3-methyl-6-methoxy-1,4-benzoquinone  (cytosol)
   Genes: BHIDAHBG_02450

2. L-Tyrosine:2-oxoglutarate aminotransferase, EC 2.6.1.1, 2.6.1.5, 2.6.1.57
   2-Oxoglutarate + L-Tyrosine ⇌ L-Glutamate + p-hydroxyphenylpyruvate  (cytosol)
   Genes: BHIDAHBG_00121 or BHIDAHBG_00121 or BHIDAHBG_00121 or BHIDAHBG_00062 or BHIDAHBG_04162 or BHIDAHBG_00544

3. Chorismate hydroxymutase, EC 5.4.4.2, 5.4.99.6
   Chorismate ⇌ Isochorismate  (cytosol)
   Genes: BHIDAHBG_00373 or BHIDAHBG_00373

4. 2-succinyl-5-enolpyruvyl-6-hydroxy-3-cyclohexene-1-carboxylate synthase, EC 2.2.1.9
   2-Oxoglutarate + H+ + Isochorismate → CO2 + 2-Succinyl-5-enolpyruvyl-6-hydroxy-3-cyclohexene-1-carboxylate  (cytosol)
   Genes: BHIDAHBG_00372

5. (1R,6R)-6-hydroxy-2-succinylcyclohexa-2,4-diene-1-carboxylate hydrolyase (2-succinylbenzoate-forming), EC 4.2.1.113
   SHCHC → H2O + Succinylbenzoate  (cytosol)
   Genes: BHIDAHBG_00370

6. O-Succinylbenzoate:CoA ligase (AMP-forming), EC 6.2.1.26
   ATP + CoA + Succinylbenzoate → PPi + AMP + H+ + Succinylbenzoyl-CoA  (cytosol)
   Genes: BHIDAHBG_00369

7. 4-(2-carboxyphenyl)-4-oxobutanoyl-CoA dehydratase (cyclizing), EC 4.1.3.36
   H+ + Succinylbenzoyl-CoA → H2O + 1,4-Dihydroxy-2-naphthoyl-CoA  (cytosol)
   Genes: BHIDAHBG_00371

Genes: BHIDAHBG_02450, BHIDAHBG_00121, BHIDAHBG_00062, BHIDAHBG_04162, BHIDAHBG_00544, BHIDAHBG_00372, BHIDAHBG_00371, BHIDAHBG_00369, BHIDAHBG_00373, BHIDAHBG_00370